Pathway: Biosynthesis of amino acids - Dipodomys ordii (Ord's kangaroo rat)
KEGG pathway dord01230
Organism: Dipodomys ordii (Ord's kangaroo rat) (Eukaryotes > Animals > Mammals > Rodents)
The steps and any description are KEGG's general ones. This genome's genes are matched to them by orthology.
Class: Pathway map

[Glycolysis, core module involving three-carbon compounds (module M00002, complete in this genome)]
1. Glycerone phosphate <=> D-Glyceraldehyde 3-phosphate. D-Glyceraldehyde 3-phosphate <=> Glycerone phosphate (R01015, EC 5.3.1.1). Catalysed by triosephosphate isomerase (TIM): Tpi1 (105991082).
2. D-Glyceraldehyde 3-phosphate <=> 3-Phospho-D-glyceroyl phosphate. D-Glyceraldehyde 3-phosphate + Orthophosphate + NAD+ <=> 3-Phospho-D-glyceroyl phosphate + NADH + H+ (R01061, EC 1.2.1.12). Catalysed by glyceraldehyde 3-phosphate dehydrogenase (phosphorylating): Gapdh (105991031).
3. 3-Phospho-D-glyceroyl phosphate <=> 3-Phospho-D-glycerate. ATP + 3-Phospho-D-glycerate <=> ADP + 3-Phospho-D-glyceroyl phosphate (R01512, EC 2.7.2.3). Catalysed by phosphoglycerate kinase: Pgk2 (105987781), Pgk1 (105995238).
4. 3-Phospho-D-glycerate <=> 2-Phospho-D-glycerate. 2-Phospho-D-glycerate <=> 3-Phospho-D-glycerate (R01518, EC 5.4.2.11). Catalysed by 2,3-bisphosphoglycerate-dependent phosphoglycerate mutase: Pgam1 (105986732), Pgam2 (105998307).
5. 2-Phospho-D-glycerate <=> Phosphoenolpyruvate. 2-Phospho-D-glycerate <=> Phosphoenolpyruvate + H2O (R00658, EC 4.2.1.11). Catalysed by enolase 1/2/3: Eno3 (105983300), Eno2 (105991078), Eno1 (105999295); enolase 4: Eno4 (105986664).
6. Phosphoenolpyruvate => Pyruvate. ATP + Pyruvate <=> ADP + Phosphoenolpyruvate (R00200, EC 2.7.1.40). Catalysed by pyruvate kinase: Pkm (105982463); pyruvate kinase isozymes R/L: Pklr (105984991).

[Urea cycle (module M00029, complete in this genome)]
1. Ammonia => Carbamoyl phosphate. 2 ATP + Ammonia + CO2 + H2O <=> 2 ADP + Orthophosphate + Carbamoyl phosphate (R00149, EC 6.3.4.16). Catalysed by carbamoyl-phosphate synthase (ammonia): Cps1 (105995361).
2. Carbamoyl phosphate + L-Ornithine => L-Citrulline. Carbamoyl phosphate + L-Ornithine <=> Orthophosphate + L-Citrulline (R01398, EC 2.1.3.3). Catalysed by ornithine carbamoyltransferase: Otc (105993465).
3. L-Citrulline + L-Aspartate => N-(L-Arginino)succinate. ATP + L-Citrulline + L-Aspartate <=> AMP + Diphosphate + N-(L-Arginino)succinate (R01954, EC 6.3.4.5). Catalysed by argininosuccinate synthase: Ass1 (105989401).
4. N-(L-Arginino)succinate => L-Arginine + Fumarate. N-(L-Arginino)succinate <=> Fumarate + L-Arginine (R01086, EC 4.3.2.1). Catalysed by argininosuccinate lyase: Asl (105998503).
5. L-Arginine => L-Ornithine + Urea. L-Arginine + H2O <=> L-Ornithine + Urea (R00551, EC 3.5.3.1). Catalysed by arginase: Arg2 (105986096), Arg1 (105993532).

[Pentose phosphate pathway, non-oxidative phase, fructose-6P => ribose-5P (module M00007, complete in this genome)]
1. D-Fructose 6-phosphate + D-Glyceraldehyde 3-phosphate <=> D-Erythrose 4-phosphate + D-Xylulose 5-phosphate (R01067, EC 2.2.1.1). Catalysed by transketolase: Tktl2 (105991037), Tkt (105996604), Tktl1 (106000111).
2. D-Erythrose 4-phosphate + D-Fructose 6-phosphate <=> Sedoheptulose 7-phosphate + D-Glyceraldehyde 3-phosphate. Sedoheptulose 7-phosphate + D-Glyceraldehyde 3-phosphate <=> D-Erythrose 4-phosphate + D-Fructose 6-phosphate (R08575, EC 2.2.1.2). Catalysed by transaldolase: Taldo1 (105998577).
3. Sedoheptulose 7-phosphate + D-Glyceraldehyde 3-phosphate <=> D-Ribose 5-phosphate + D-Xylulose 5-phosphate (R01641, EC 2.2.1.1). Catalysed by transketolase: Tktl2, Tkt, Tktl1.
4. D-Xylulose 5-phosphate <=> D-Ribulose 5-phosphate. D-Ribulose 5-phosphate <=> D-Xylulose 5-phosphate (R01529, EC 5.1.3.1). Catalysed by ribulose-phosphate 3-epimerase: Rpe (105980324).
5. D-Ribulose 5-phosphate <=> D-Ribose 5-phosphate. D-Ribose 5-phosphate <=> D-Ribulose 5-phosphate (R01056, EC 5.3.1.6). Catalysed by ribose 5-phosphate isomerase A: Rpia (106000257).

[Citrate cycle, first carbon oxidation, oxaloacetate => 2-oxoglutarate (module M00010, complete in this genome)]
1. Oxaloacetate + Acetyl-CoA => Citrate. Citrate + CoA <=> Acetyl-CoA + H2O + Oxaloacetate (R00351, EC 2.3.3.1). Catalysed by citrate synthase: Cs (105989630).
2. Citrate => Isocitrate. Citrate <=> cis-Aconitate + H2O (R01325, EC 4.2.1.3). Catalysed by aconitate hydratase: Aco2 (105992066), Aco1 (105993395). Then: Isocitrate <=> cis-Aconitate + H2O (R01900, EC 4.2.1.3). Catalysed by aconitate hydratase: Aco2, Aco1. Alternatively: Citrate <=> Isocitrate (R01324, EC 4.2.1.3). Catalysed by aconitate hydratase: Aco2, Aco1.
3. Isocitrate => 2-Oxoglutarate. Isocitrate + NADP+ <=> Oxalosuccinate + NADPH + H+ (R01899, EC 1.1.1.42). Catalysed by isocitrate dehydrogenase: Idh1 (105981220), Idh2 (105982469). Then: Oxalosuccinate <=> 2-Oxoglutarate + CO2 (R00268, EC 1.1.1.42). Catalysed by isocitrate dehydrogenase: Idh1, Idh2. Alternatively: Isocitrate + NADP+ <=> 2-Oxoglutarate + CO2 + NADPH + H+ (R00267, EC 1.1.1.42). Catalysed by isocitrate dehydrogenase: Idh1, Idh2. Alternatively: Isocitrate + NAD+ <=> 2-Oxoglutarate + CO2 + NADH + H+ (R00709, EC 1.1.1.41). Catalysed by isocitrate dehydrogenase (NAD+): Idh3b (105981647), 105988032, Idh3g (106000164).

[Serine biosynthesis, glycerate-3P => serine (module M00020, complete in this genome)]
1. 3-Phospho-D-glycerate <=> 3-Phosphonooxypyruvate. 3-Phospho-D-glycerate + NAD+ <=> 3-Phosphonooxypyruvate + NADH + H+ (R01513, EC 1.1.1.95). Catalysed by D-3-phosphoglycerate dehydrogenase / 2-oxoglutarate reductase: Phgdh (105987170).
2. 3-Phosphonooxypyruvate <=> O-Phospho-L-serine. O-Phospho-L-serine + 2-Oxoglutarate <=> 3-Phosphonooxypyruvate + L-Glutamate (R04173, EC 2.6.1.52). Catalysed by phosphoserine aminotransferase: Psat1 (105987188).
3. O-Phospho-L-serine => L-Serine. O-Phospho-L-serine + H2O <=> L-Serine + Orthophosphate (R00582, EC 3.1.3.3). Catalysed by phosphoserine phosphatase: Psph (105998466).

[Proline biosynthesis, glutamate => proline (module M00015, complete in this genome)]
1. L-Glutamate => L-Glutamyl 5-phosphate. ATP + L-Glutamate <=> ADP + L-Glutamyl 5-phosphate (R00239, EC 2.7.2.11). Catalysed by delta-1-pyrroline-5-carboxylate synthetase: Aldh18a1 (105986573).
2. L-Glutamyl 5-phosphate => L-Glutamate 5-semialdehyde. L-Glutamate 5-semialdehyde + Orthophosphate + NADP+ <=> L-Glutamyl 5-phosphate + NADPH + H+ (R03313, EC 1.2.1.41). Catalysed by delta-1-pyrroline-5-carboxylate synthetase: Aldh18a1.
3. L-Glutamate 5-semialdehyde => (S)-1-Pyrroline-5-carboxylate. L-Glutamate 5-semialdehyde <=> (S)-1-Pyrroline-5-carboxylate + H2O (R03314). Non-enzymatic.
4. (S)-1-Pyrroline-5-carboxylate => L-Proline. L-Proline + NADP+ <=> (S)-1-Pyrroline-5-carboxylate + NADPH + H+ (R01251, EC 1.5.1.2). Catalysed by pyrroline-5-carboxylate reductase: 105986380, Pycr1 (105998421), Pycr3 (105999028).

[Cysteine biosynthesis, homocysteine + serine => cysteine (module M00338, complete in this genome)]
1. L-Serine + L-Homocysteine => L-Cystathionine. L-Serine + L-Homocysteine <=> L-Cystathionine + H2O (R01290, EC 4.2.1.22). Catalysed by cystathionine beta-synthase: Cbs (105993990).
2. L-Cystathionine => L-Cysteine. L-Cystathionine + H2O <=> L-Cysteine + Ammonia + 2-Oxobutanoate (R01001, EC 4.4.1.1). Catalysed by cystathionine gamma-lyase: Cth (105988886).

[Further reactions]
* 3-Methyl-2-oxobutanoic acid <=> L-Valine. L-Valine + 2-Oxoglutarate <=> 3-Methyl-2-oxobutanoic acid + L-Glutamate (R01214, EC 2.6.1.42). Catalysed by branched-chain amino acid aminotransferase: Bcat1 (105992254), Bcat2 (105994394).
* (S)-3-Methyl-2-oxopentanoic acid <=> L-Isoleucine. L-Isoleucine + 2-Oxoglutarate <=> (S)-3-Methyl-2-oxopentanoic acid + L-Glutamate (R02199, EC 2.6.1.42). Catalysed by branched-chain amino acid aminotransferase: Bcat1, Bcat2.
* L-Homocysteine => L-Methionine. 5-Methyltetrahydrofolate + L-Homocysteine <=> Tetrahydrofolate + L-Methionine (R00946, EC 2.1.1.13). Catalysed by 5-methyltetrahydrofolate--homocysteine methyltransferase: Mtr (105980516).
* L-Glutamate => N-Acetyl-L-glutamate. Acetyl-CoA + L-Glutamate <=> CoA + N-Acetyl-L-glutamate (R00259, EC 2.3.1.1). Catalysed by N-acetylglutamate synthase: Nags (105997507).
* L-Threonine => 2-Oxobutanoate. L-Threonine <=> 2-Oxobutanoate + Ammonia (R00996, EC 4.3.1.19). Catalysed by L-serine/L-threonine ammonia-lyase: Sds (105984252).
* L-Methionine => S-Adenosyl-L-methionine. Orthophosphate + Diphosphate + S-Adenosyl-L-methionine <=> ATP + L-Methionine + H2O (R00177, EC 2.5.1.6). Catalysed by S-adenosylmethionine synthetase: Mat2b (105994979), Mat1a (105997598), Mat2a (106000217).
* N-Acetylornithine => L-Ornithine. N-Acetylornithine + H2O <=> Acetate + L-Ornithine (R00669, EC 3.5.1.14). Catalysed by aminoacylase: Acy1 (105994617).
* D-Fructose 6-phosphate <=> D-Fructose 1,6-bisphosphate. ATP + D-Fructose 6-phosphate <=> ADP + D-Fructose 1,6-bisphosphate (R00756, EC 2.7.1.11). Catalysed by 6-phosphofructokinase 1: Pfkp (105980514), Pfkm (105987540), Pfkl (105993995).
* D-Fructose 1,6-bisphosphate <=> D-Glyceraldehyde 3-phosphate. D-Fructose 1,6-bisphosphate <=> Glycerone phosphate + D-Glyceraldehyde 3-phosphate (R01068, EC 4.1.2.13). Catalysed by fructose-bisphosphate aldolase, class I: Aldoa (105982145), Aldoc (105985724), Aldob (105990811).
* Phenylpyruvate => L-Phenylalanine. L-Phenylalanine + 2-Oxoglutarate <=> Phenylpyruvate + L-Glutamate (R00694, EC 2.6.1.1). Catalysed by aspartate aminotransferase, cytoplasmic: Got1 (105986745), Got1l1 (105991596); aspartate aminotransferase, mitochondrial: Got2 (105983114).
* 3-(4-Hydroxyphenyl)pyruvate => L-Tyrosine. L-Tyrosine + 2-Oxoglutarate <=> 3-(4-Hydroxyphenyl)pyruvate + L-Glutamate (R00734, EC 2.6.1.1). Catalysed by aspartate aminotransferase, cytoplasmic: Got1, Got1l1; aspartate aminotransferase, mitochondrial: Got2.
* D-Ribose 5-phosphate => 5-Phospho-alpha-D-ribose 1-diphosphate. ATP + D-Ribose 5-phosphate <=> AMP + 5-Phospho-alpha-D-ribose 1-diphosphate (R01049, EC 2.7.6.1). Catalysed by ribose-phosphate pyrophosphokinase: Prps1l1 (105991379), Prps1 (105992816), Prps2 (105997687).
* Pyruvate => Oxaloacetate. ATP + Pyruvate + HCO3- <=> ADP + Orthophosphate + Oxaloacetate (R00344, EC 6.4.1.1). Catalysed by pyruvate carboxylase: Pc (105989079).
* L-Aspartate <=> Oxaloacetate. L-Aspartate + 2-Oxoglutarate <=> Oxaloacetate + L-Glutamate (R00355, EC 2.6.1.1). Catalysed by aspartate aminotransferase, cytoplasmic: Got1, Got1l1; aspartate aminotransferase, mitochondrial: Got2.
* L-Aspartate => L-Asparagine. ATP + L-Aspartate + L-Glutamine + H2O <=> AMP + Diphosphate + L-Asparagine + L-Glutamate (R00578, EC 6.3.5.4). Catalysed by asparagine synthase (glutamine-hydrolysing): Asns (105988333).
* L-Glutamate => L-Glutamine. ATP + L-Glutamate + Ammonia <=> ADP + Orthophosphate + L-Glutamine (R00253, EC 6.3.1.2). Catalysed by glutamine synthetase: Glul (105985244).
* L-Threonine <=> Glycine. L-Threonine <=> Glycine + Acetaldehyde (R00751, EC 4.1.2.48). Catalysed by threonine aldolase: 106003259.
* Glycine <=> L-Serine. 5,10-Methylenetetrahydrofolate + Glycine + H2O <=> Tetrahydrofolate + L-Serine (R00945, EC 2.1.2.1). Catalysed by glycine hydroxymethyltransferase: Shmt1 (105985714), Shmt2 (105989865).
* L-Serine => Pyruvate. L-Serine <=> Pyruvate + Ammonia (R00220, EC 4.3.1.17, 4.3.1.19). Catalysed by L-serine/L-threonine ammonia-lyase: Sds.
* 2-Oxoglutarate <=> L-Glutamate. L-Alanine + 2-Oxoglutarate <=> Pyruvate + L-Glutamate (R00258, EC 2.6.1.2). Catalysed by alanine transaminase: Gpt (105999018), Gpt2 (106000854).
* (S)-1-Pyrroline-5-carboxylate => L-Proline. L-Proline + NAD+ <=> (S)-1-Pyrroline-5-carboxylate + NADH + H+ (R01248, EC 1.5.1.2). Catalysed by pyrroline-5-carboxylate reductase: 105986380, Pycr1, Pycr3.
* L-Phenylalanine => L-Tyrosine. Tetrahydrobiopterin + L-Phenylalanine + Oxygen <=> Dihydrobiopterin + L-Tyrosine + H2O (R01795, EC 1.14.16.1). Catalysed by phenylalanine-4-hydroxylase: Pah (105989305).
* L-Leucine <=> 4-Methyl-2-oxopentanoate. L-Leucine + 2-Oxoglutarate <=> 4-Methyl-2-oxopentanoate + L-Glutamate (R01090, EC 2.6.1.42). Catalysed by branched-chain amino acid aminotransferase: Bcat1, Bcat2.

[Modules complete in this genome]
* Serine biosynthesis, glycerate-3P => serine (M00020)
* Urea cycle (M00029)
* Cysteine biosynthesis, homocysteine + serine => cysteine (M00338)
* Citrate cycle, first carbon oxidation, oxaloacetate => 2-oxoglutarate (M00010)
* Glycolysis, core module involving three-carbon compounds (M00002)
* PRPP biosynthesis, ribose-5P => PRPP (M00005)
* Pentose phosphate pathway, non-oxidative phase, fructose-6P => ribose-5P (M00007)
* Proline biosynthesis, glutamate => proline (M00015)
* Arginine biosynthesis, ornithine => arginine (M00844)
